alpha-Linolenic acid metabolism in Pseudomonas putida KT2440
Subsystem of RA4 (SystemsBioinformatics/pub-data), a genome-scale metabolic model of Pseudomonas putida KT2440. It holds 3 reactions and 5 genes.

reaction | equation | compartment | EC | gene rule | PMID
R07891: rxn07681 | Acetyl-CoA + OPC6-CoA <-> CoA + 3-Oxo-OPC8-CoA | system | 2.3.1.16 | PP_3754 or PP_2137 or PP_2051 or PP_0582 or PP_3355 | -
R07895: rxn07685 | Acetyl-CoA + OPC4-CoA <-> CoA + 3-Oxo-OPC6-CoA | system | 2.3.1.16 | PP_3754 or PP_2137 or PP_2051 or PP_0582 or PP_3355 | -
R07899: rxn07689 | Acetyl-CoA + (+)-7-Isojasmonic acid CoA <-> CoA + 3-Oxo-OPC4-CoA | system | 2.3.1.16 | PP_3754 or PP_2137 or PP_2051 or PP_0582 or PP_3355 | -

Genes: PP_3754, PP_2137, PP_2051, PP_0582, PP_3355